One subsystem of Lactobacillus plantarum strain 19.1 (Tjmoutinho/Lactobacillus), a genome-scale metabolic model of Lactiplantibacillus plantarum: 18 reactions and 22 genes.
The model file names no subsystems; reactions are grouped by the subsystem or pathway that their identifiers have in BiGG, VMH, KEGG or MetaCyc, so a group may be only a fragment of its pathway.

1. acetyl-CoA:L-serine O-acetyltransferase, EC 2.3.1.30
   Acetyl-CoA + L-Serine → CoA + O-Acetyl-L-serine  (cytosol)
   Genes: 1590_._201_._peg_._1589

2. Methylthioadenosine methylthioribohydrolase, EC 3.2.2.16, 3.2.2.9
   H2O + 5-Methylthioadenosine ⇌ Adenine + 5-Methylthio-D-ribose  (cytosol)
   Genes: 1590_._201_._peg_._3502 and 1590_._201_._peg_._3502

3. S-Adenosyl-L-homocysteine homocysteinylribohydrolase, EC 3.2.2.9
   H2O + S-Adenosyl-homocysteine ⇌ Adenine + S-Ribosylhomocysteine  (cytosol)
   Genes: 1590_._201_._peg_._3502 and 1590_._201_._peg_._3502

4. L-Cysteine hydrogen-sulfide-lyase (deaminating; pyruvate-forming), EC 4.1.99.1, 4.4.1.1, 4.4.1.28
   H2O + L-Cysteine → NH3 + Pyruvate + H+ + H2S  (cytosol)
   Genes: 1590_._201_._peg_._1588

5. O4-succinyl-L-homoserine:hydrogen sulfide S-(3-amino-3-carboxypropyl)transferase, EC 2.5.1.-, 2.5.1.48
   H2S + O-Succinyl-L-homoserine → Succinate + Homocysteine  (cytosol)
   Genes: 1590_._201_._peg_._1176

6. S-Adenosyl-L-methionine:L-homocysteine S-methyltransferase, EC 2.1.1.10
   S-Adenosyl-L-methionine + Homocysteine → S-Adenosyl-homocysteine + L-Methionine + H+  (cytosol)
   Genes: 1590_._201_._peg_._1395

7. S-Adenosyl-L-homocysteine hydrolase, EC 3.3.1.1
   H2O + S-Adenosyl-homocysteine ⇌ Homocysteine + Adenosine  (cytosol)
   Genes: (1590_._201_._peg_._2527 or 1590_._201_._peg_._2528 or 1590_._201_._peg_._3540 or 1590_._201_._peg_._3651) or 1590_._201_._peg_._2996

8. 5-Methyltetrahydropteroyltri-L-glutamate:L-homocysteine S-methyltransferase, EC 2.1.1.14
   Homocysteine + 5-Methyltetrahydropteroyltri-L-glutamate ⇌ L-Methionine + Tetrahydropteroyltri-L-glutamate  (cytosol)
   Genes: 1590_._201_._peg_._2743 or 1590_._201_._peg_._3169

9. ATP:L-methionine S-adenosyltransferase, EC 2.5.1.6
   H2O + ATP + L-Methionine → Phosphate + PPi + S-Adenosyl-L-methionine + H+  (cytosol)
   Genes: 1590_._201_._peg_._1392

10. 2-keto-4-methylthiobutyrate transamination, EC 2.6.1.5, 2.6.1.57
   L-Glutamate + 4-methylthio 2-oxobutyrate ⇌ 2-Oxoglutarate + L-Methionine  (cytosol)
   Genes: 1590_._201_._peg_._1499

11. 5-Methyltetrahydrofolate:L-homocysteine S-methyltransferase, EC 2.1.1.13
   Homocysteine + 5-Methyltetrahydrofolate → L-Methionine + Tetrahydrofolate  (cytosol)

12. O-acetyl-L-homoserine:hydrogen sulfide S-(3-amino-3-carboxypropyl)transferase, EC 2.5.1.49, 4.2.99.10
   H2S + O-Acetyl-L-homoserine → Acetate + Homocysteine  (cytosol)
   Genes: 1590_._201_._peg_._1176

13. O-Acetyl-L-homoserine succinate-lyase (adding cysteine), EC 2.5.1.48
   L-Cysteine + O-Acetyl-L-homoserine ⇌ Acetate + H+ + Cystathionine  (cytosol)
   Genes: 1590_._201_._peg_._1259

14. Acetyl-CoA:L-homoserine O-acetyltransferase, EC 2.3.1.31
   Acetyl-CoA + L-Homoserine → CoA + O-Acetyl-L-homoserine  (cytosol)
   Genes: 1590_._201_._peg_._1729

15. O-acetyl-L-homoserine acetate-lyase (L-homocysteine forming)
   H2S2O3 + O-Acetyl-L-homoserine + trdrd → Acetate + H+ + Sulfite + Homocysteine + trdox  (cytosol)
   Genes: 1590_._201_._peg_._1176

16. 3-Mercaptolactate:NAD+ oxidoreductase, EC 1.1.1.27
   NAD + 3-Mercaptolactate ⇌ NADH + H+ + Mercaptopyruvate  (cytosol)
   Genes: 1590_._201_._peg_._1491 or 1590_._201_._peg_._1737 or 1590_._201_._peg_._174 or 1590_._201_._peg_._1812 or 1590_._201_._peg_._2364

17. Succinyl-CoA:L-homoserine O-succinyltransferase, EC 2.3.1.46
   Succinyl-CoA + L-Homoserine → CoA + O-Succinyl-L-homoserine  (cytosol)
   Genes: 1590_._201_._peg_._1177

18. O-Succinyl-L-homoserine succinate-lyase (deaminating; 2-oxobutanoate-forming), EC 2.5.1.48, 4.3.1.-
   H2O + O-Succinyl-L-homoserine → NH3 + Succinate + H+ + 2-Oxobutyrate  (cytosol)
   Genes: 1590_._201_._peg_._1259

Genes: 1590_._201_._peg_._1589, 1590_._201_._peg_._3502, 1590_._201_._peg_._1395, 1590_._201_._peg_._1176, 1590_._201_._peg_._2743, 1590_._201_._peg_._3169, 1590_._201_._peg_._1588, 1590_._201_._peg_._1392, 1590_._201_._peg_._1259, 1590_._201_._peg_._1729, 1590_._201_._peg_._1491, 1590_._201_._peg_._1737, 1590_._201_._peg_._174, 1590_._201_._peg_._1812, 1590_._201_._peg_._2364, 1590_._201_._peg_._1499, 1590_._201_._peg_._2527, 1590_._201_._peg_._2528, 1590_._201_._peg_._3540, 1590_._201_._peg_._3651, 1590_._201_._peg_._2996, 1590_._201_._peg_._1177

Subsystem: Cysteine and methionine metabolism